One subsystem of 1950536.0 (lanl/friendlyNets), a genome-scale metabolic model of Bacteroidales bacterium UBA4070: 10 reactions and 15 genes.
The model file names no subsystems; reactions are grouped by the subsystem or pathway that their identifiers have in BiGG, VMH, KEGG or MetaCyc, so a group may be only a fragment of its pathway.

1. Trehalose-6-phosphate phosphohydrolase, EC 3.1.3.12
   Trehalose 6-phosphate + H2O → Phosphate + TRHL  (cytosol)
   Genes: MDA3824172.1

2. alpha,alpha-Trehalose:orthophosphate beta-D-glucosyltransferase, EC 2.4.1.64
   TRHL + Phosphate ⇌ beta-D-Glucose 1-phosphate + D-Glucose  (cytosol)
   Genes: MDA3823898.1

3. Amylomaltase (maltotetraose), EC 2.4.1.25, 2.4.1.8, 3.2.1.20
   Maltose + Maltotetraose ⇌ D-Glucose + Maltopentaose  (cytosol)
   Genes: MDA3824108.1

4. Maltose:phosphate 1-beta-D-glucosyltransferase, EC 2.4.1.8
   Phosphate + Maltose ⇌ D-Glucose + beta-D-Glucose 1-phosphate  (cytosol)
   Genes: MDA3823898.1 or MDA3824313.1 or MDA3822625.1 or MDA3823230.1

5. Amylomaltase (maltopentaose), EC 2.4.1.25, 2.4.1.8, 3.2.1.20
   Maltose + Maltopentaose ⇌ Maltohexaose + D-Glucose  (cytosol)
   Genes: MDA3824108.1

6. Amylomaltase (maltotriose), EC 2.4.1.25, 2.4.1.8, 3.2.1.20
   Amylotriose + Maltose ⇌ D-Glucose + Maltotetraose  (cytosol)
   Genes: MDA3824108.1

7. Maltodextrin glucosidase (maltotriose), EC 2.4.1.8, 3.2.1.20
   H2O + Amylotriose ⇌ D-Glucose + Maltose  (cytosol)
   Genes: MDA3824023.1 or MDA3822001.1

8. cellobiose:phosphate alpha-D-glucosyltransferase, EC 2.4.1.20
   Phosphate + CELB ⇌ D-Glucose + Glucose-1-phosphate  (cytosol)
   Genes: MDA3823926.1

9. maltose glucohydrolase, EC 3.2.1.20
   Maltose + H2O → 2 D-Glucose  (cytosol)
   Genes: MDA3824023.1 or MDA3822001.1 or MDA3824070.1

10. cellobiose glucohydrolase, EC 3.2.1.21, 3.2.1.74
   CELB + H2O → 2 D-Glucose  (cytosol)
   Genes: MDA3821091.1 or MDA3822967.1 or MDA3822707.1 or MDA3821273.1 or MDA3823423.1

Genes: MDA3824023.1, MDA3822001.1, MDA3824070.1, MDA3824108.1, MDA3823898.1, MDA3824313.1, MDA3822625.1, MDA3823230.1, MDA3824172.1, MDA3821091.1, MDA3822967.1, MDA3822707.1, MDA3821273.1, MDA3823423.1, MDA3823926.1

Subsystem: Starch and sucrose metabolism